Generated by homology with MetaCyc database (JunGeng/Microbiota-D3): anaerobic energy metabolism (invertebrates, cytosol)
Organism: Bifidobacterium longum NCC2705
4 reactions and 6 genes.

- L-alanine <=> D-alanine in the system. alanine racemase (EC 5.1.1.1), encoded by NP_696318.1.
- 2-oxoglutarate + L-alanine <=> L-glutamate + pyruvate in the system. alanine aminotransferase;alanine:2-oxoglutarate aminotransferase;alanine transaminase;glutamatemdashpyruvate aminotransferase;L-alanine:2-oxoglutarate aminotransferase (EC 2.6.1.2), encoded by NP_695895.1.
- 2-oxoglutarate + L-aspartate <=> L-glutamate + oxaloacetate in the system. aspartate aminotransferase;aspartate transaminase (EC 2.6.1.1), encoded by NP_695814.1 or NP_695962.1 or NP_696451.1.
- ADP + phosphoenolpyruvate + H+ => ATP + pyruvate in the system. pyruvate kinase (EC 2.7.1.40), encoded by NP_696160.1.

Genes: NP_696318.1, NP_695895.1, NP_695814.1, NP_695962.1, NP_696451.1, NP_696160.1